Cardiolipin Biosynthesis CL(i-15:0/i-15:0/17:0/i-24:0) (SMP0566376, PW599575)

Organism: Bos taurus
Category: Metabolite Pathway / Metabolic
Propagated by homology from SMP0435642

Description
Cardiolipin (CL) is an important component of the inner mitochondrial membrane where it constitutes about 20% of the total lipid composition. It is essential for the optimal function of numerous enzymes that are involved in mitochondrial energy metabolism (Wikipedia). Cardiolipin biosynthesis occurs mainly in the mitochondria, but there also exists an alternative synthesis route for CDP-diacylglycerol that takes place in the endoplasmic reticulum. This second route may supplement this pathway. All membrane-localized enzymes are coloured dark green in the image. First, dihydroxyacetone phosphate (or glycerone phosphate) from glycolysis is used by the cytosolic enzyme glycerol-3-phosphate dehydrogenase [NAD(+)] to synthesize sn-glycerol 3-phosphate. Second, the mitochondrial outer membrane enzyme glycerol-3-phosphate acyltransferase esterifies an acyl-group to the sn-1 position of sn-glycerol 3-phosphate to form 1-acyl-sn-glycerol 3-phosphate (lysophosphatidic acid or LPA). Third, the enzyme 1-acyl-sn-glycerol-3-phosphate acyltransferase converts LPA into phosphatidic acid (PA or 1,2-diacyl-sn-glycerol 3-phosphate) by esterifying an acyl-group to the sn-2 position of the glycerol backbone. PA is then transferred to the inner mitochondrial membrane to continue cardiolipin synthesis. Fourth, magnesium-dependent phosphatidate cytidylyltransferase catalyzes the conversion of PA into CDP-diacylglycerol. Fifth, CDP-diacylglycerol--glycerol-3-phosphate 3-phosphatidyltransferase synthesizes phosphatidylglycerophosphate (PGP). Sixth, phosphatidylglycerophosphatase and protein-tyrosine phosphatase dephosphorylates PGP to form phosphatidylglycerol (PG). Last, cardiolipin synthase catalyzes the synthesis of cardiolipin by transferring a phosphatidyl group from a second CDP-diacylglycerol to PG. It requires a divalent metal cation cofactor.

Reactions among these elements
1. Dihydroxyacetone phosphate + NADH => Glycerol 3-phosphate + NAD; enzyme: Glycerol-3-phosphate dehydrogenase [NAD(+)], cytoplasmic (GPD1)
2. Isopentadecanoyl-CoA + Glycerol 3-phosphate => Coenzyme A + LysoPA(i-15:0/0:0); enzyme: Glycerol-3-phosphate acyltransferase

Proteins
Glycerol-3-phosphate dehydrogenase [NAD(+)], cytoplasmic (GPD1, Q5EA88); Glycerol-3-phosphate dehydrogenase [NAD(+)], cytoplasmic (GPD1, Q2HJE6); Phosphatidate cytidylyltransferase 2 (CDS2, A0JNC1); CDP-diacylglycerol--glycerol-3-phosphate 3-phosphatidyltransferase, mitochondrial (PGS1, Q2KJ28); Glycerol-3-phosphate acyltransferase; 1-Acyl-sn-glycerol-3-phosphate acyltransferase epsilon; Phosphatidylglycerophosphatase and protein-tyrosine phosphatase 1; Cardiolipin synthase

Genes in the diagram
GPAM, AGPAT4, PTPMT1, CRLS1

Metabolites
CDP-DG(i-15:0/i-15:0); Coenzyme A; Cytidine monophosphate; Cytidine triphosphate; Dihydroxyacetone phosphate; Glycerol 3-phosphate; Hydrogen Ion; Isopentadecanoyl-CoA; LysoPA(i-15:0/0:0); NAD; NADH; PA(i-15:0/i-15:0); PG(16:0/16:0); Phosphate; Pyrophosphate; Water

References
PMID 16305752, PMID 16276094, PMID 19393038